CMP-3-deoxy-D-manno-octulosonate biosynthesis in an organism or community that the file does not name
Subsystem of GCA_003697165.2 (dienerlab/2026_strain_course), a genome-scale metabolic model of an organism or community that the file does not name. It holds 4 reactions and 7 genes.

1. D-arabinose-5-phosphate aldose-ketose-isomerase (rxn01117_c0), EC 5.3.1.13
   D-Arabinose5-phosphate ⇌ D-Ribulose5-phosphate  (cytosol)
   Genes: CP033092_2_1096 or CP033092_2_520 or CP033092_2_772

2. phosphoenolpyruvate:D-arabinose-5-phosphate C-(1-carboxyvinyl)transferase (phosphate-hydrolysing, 2-carboxy-2-oxoethyl-forming) (rxn02331_c0), EC 2.5.1.55
   H2O + Phosphoenolpyruvate + D-Arabinose5-phosphate → Phosphate + 3-Deoxy-D-manno-octulosonate8-phosphate  (cytosol)
   Genes: CP033092_2_2623

3. 3-Deoxy-D-manno-octulosonate-8-phosphate 8-phosphohydrolase (rxn02404_c0), EC 3.1.3.45
   H2O + 3-Deoxy-D-manno-octulosonate8-phosphate → Phosphate + KDO  (cytosol)
   Genes: CP033092_2_519

4. CTP:3-deoxy-D-manno-octulosonate cytidylyltransferase (rxn02405_c0), EC 2.7.7.38
   CTP + KDO → PPi + H+ + CMP-KDO  (cytosol)
   Genes: CP033092_2_2941 or CP033092_2_769

Genes: CP033092_2_1096, CP033092_2_520, CP033092_2_772, CP033092_2_2623, CP033092_2_519, CP033092_2_2941, CP033092_2_769